One subsystem of Lactobacillus panis DSM 6035 (Tjmoutinho/Lactobacillus), a genome-scale metabolic model of Limosilactobacillus panis DSM 6035: 9 reactions and 5 genes.
The model file names no subsystems; reactions are grouped by the subsystem or pathway that their identifiers have in BiGG, VMH, KEGG or MetaCyc, so a group may be only a fragment of its pathway.

reaction | equation | compartment | EC | gene rule | PMID
L-Tyrosine:2-oxoglutarate aminotransferase | 2-Oxoglutarate + L-Tyrosine <=> L-Glutamate + p-hydroxyphenylpyruvate | cytosol | 2.6.1.1, 2.6.1.5, 2.6.1.57 | 1423782_._4_._peg_._1846 or 1423782_._4_._peg_._1847 or 1423782_._4_._peg_._23 | -
O-Succinylbenzoate:CoA ligase (AMP-forming) | ATP + CoA + Succinylbenzoate => PPi + AMP + H+ + Succinylbenzoyl-CoA | cytosol | 6.2.1.26 | 1423782_._4_._peg_._908 | -
4-(2-carboxyphenyl)-4-oxobutanoyl-CoA dehydratase (cyclizing) | H+ + Succinylbenzoyl-CoA => H2O + 1,4-Dihydroxy-2-naphthoyl-CoA | cytosol | 4.1.3.36 | 1423782_._4_._peg_._909 | -
all-trans-octaprenyl-diphosphate:4-hydroxybenzoate 3-octaprenyltransferase | 4-Hydroxybenzoate + Farnesylfarnesylgeraniol => PPi + H+ + 3-Octaprenyl-4-hydroxybenzoate | cytosol | 2.5.1.-, 2.5.1.39 | - | -
3-octaprenyl-4-hydroxybenzoate carboxy-lyase | H+ + 3-Octaprenyl-4-hydroxybenzoate => CO2 + 2-Octaprenylphenol | cytosol | 4.1.1.- | - | -
rxn03397_c | S-Adenosyl-L-methionine + 2-Octaprenyl-6-methoxy-1,4-benzoquinone => S-Adenosyl-homocysteine + H+ + 2-Octaprenyl-3-methyl-6-methoxy-1,4-benzoquinone | cytosol | 2.1.1.201 | - | -
2-Octaprenyl-3-methyl-6-methoxy-1,4-benzoquinone ,NADPH2:oxygen oxidoreductase | NADPH + O2 + H+ + 2-Octaprenyl-3-methyl-6-methoxy-1,4-benzoquinone => H2O + NADP + 2-Octaprenyl-3-methyl-5-hydroxy-6-methoxy-1,4-benzoquinone | cytosol | 1.14.13.- | - | -
3-demethylubiquinone-9 3-o-methyltransferase | S-Adenosyl-L-methionine + 2-Octaprenyl-3-methyl-5-hydroxy-6-methoxy-1,4-benzoquinone => S-Adenosyl-homocysteine + H+ + Ubiquinone-8 | cytosol | 2.1.1.64 | - | -
S-adenosyl-L-methionine:3-(all-trans-octaprenyl)benzene-1,2-diol 2-O-methyltransferase | S-Adenosyl-L-methionine + 2-Octaprenyl-6-hydroxyphenol => S-Adenosyl-homocysteine + H+ + 2-Octaprenyl-6-methoxyphenol | cytosol | 2.1.1.222 | - | -

Genes: 1423782_._4_._peg_._1846, 1423782_._4_._peg_._1847, 1423782_._4_._peg_._23, 1423782_._4_._peg_._909, 1423782_._4_._peg_._908

Subsystem: Ubiquinone and other terpenoid-quinone biosynthesis